One subsystem of tarmodel2 (hongzhonglu/AlphaGEM), a genome-scale metabolic model of an organism or community that the file does not name: 20 reactions and 20 genes.

1. citrate to cis-aconitate(3-), cytoplasmic, EC 4.2.1.3
   citrate <=> cis-aconitate + H2O  (cytosol)
   Genes: P82611
   Evidence: PMID 15975908
   KEGG R01325; MetaNetX MNXR95386

2. cis-aconitate(3-) to isocitrate, EC 4.2.1.3
   cis-aconitate + H2O <=> isocitrate  (cytosol)
   Genes: P82611
   Evidence: PMID 15975908
   KEGG R01900; MetaNetX MNXR95387

3. isocitrate dehydrogenase (NADP), EC 1.1.1.42
   isocitrate + NADP(+) <=> 2-oxoglutarate + CO2 + NADPH  (cytosol)
   Genes: Q5A9D9 or A0A1D8PQK5 or A0A1D8PEM5 or A0A1D8PGS5 or A0A1D8PS79 or A0A1D8PS79 or A0A1D8PHH7 or A0A1D8PS79 or A0A1D8PHH7
   Evidence: PMID 9175438
   KEGG R00267; MetaNetX MNXR100781

4. fumarase, cytoplasmic, EC 4.2.1.2
   fumarate + H2O <=> (S)-malate  (cytosol)
   Genes: Q5A6L1 or A0A1D8PKV4
   Evidence: PMID 11585823, 20231875
   KEGG R01082; MetaNetX MNXR99705

5. malate dehydrogenase, cytoplasmic, EC 1.1.1.37
   (S)-malate + NAD <=> H+ + NADH + oxaloacetate  (cytosol)
   Genes: P83778 or Q5A5S6
   Evidence: PMID 11914276
   KEGG R00342; MetaNetX MNXR101439

6. isocitrate dehydrogenase (NADP+), peroxisomal, EC 1.1.1.42
   isocitrate + NADP(+) => 2-oxoglutarate + CO2 + NADPH  (compartment p)
   Genes: Q5A9D9 or A0A1D8PQK5 or A0A1D8PEM5 or A0A1D8PGS5 or A0A1D8PS79 or A0A1D8PS79 or A0A1D8PHH7
   Evidence: PMID 9175438
   KEGG R00267; MetaNetX MNXR100781

7. malate dehydrogenase, peroxisomal, EC 1.1.1.37
   (S)-malate + NAD <=> H+ + NADH + oxaloacetate  (compartment p)
   Genes: P83778 or Q5A5S6
   Evidence: PMID 9175438
   KEGG R00342; MetaNetX MNXR101439

8. citrate synthase, peroxisomal, EC 2.3.3.16
   acetyl-CoA + H2O + oxaloacetate => citrate + CoA + H+  (compartment p)
   Genes: A0A1D8PSH3
   Evidence: PMID 10587442
   KEGG R00351; MetaNetX MNXR96920

9. cis-aconitate(3-) to isocitrate, EC 4.2.1.3
   cis-aconitate + H2O <=> isocitrate  (mitochondrion)
   Genes: P82611
   Evidence: PMID 21623372
   KEGG R01900; MetaNetX MNXR95387

10. isocitrate dehydrogenase (NAD+), EC 1.1.1.41
   isocitrate + NAD => 2-oxoglutarate + CO2 + NADH  (mitochondrion)
   Genes: A0A1D8PEM5 and A0A1D8PGS5
   Evidence: PMID 1644826
   KEGG R00709; MetaNetX MNXR100782

11. oxoglutarate dehydrogenase (lipoamide), EC 1.2.4.2, 1.8.1.4, 2.3.1.61
   2-oxoglutarate + H+ + lipoamide => CO2 + S(8)-succinyldihydrolipoamide  (mitochondrion)
   Genes: (A0A1D8PTH3 and Q59RQ6 and A0A1D8PJ26 and A0A1D8PND4) or (A0A1D8PTH3 and Q59RQ6 and A0A1D8PJ26)
   Evidence: PMID 10224250
   KEGG R01700; MetaNetX MNXR95657

12. oxoglutarate dehydrogenase (dihydrolipoamide S-succinyltransferase), EC 1.2.4.2, 1.8.1.4, 2.3.1.61
   CoA + S(8)-succinyldihydrolipoamide => dihydrolipoamide + succinyl-CoA  (mitochondrion)
   Genes: (A0A1D8PTH3 and Q59RQ6 and A0A1D8PJ26 and A0A1D8PND4) or (A0A1D8PTH3 and Q59RQ6 and A0A1D8PJ26)
   Evidence: PMID 2178788
   KEGG R02570; MetaNetX MNXR95656

13. succinate-CoA ligase (ADP-forming), EC 6.2.1.5
   ADP + phosphate + succinyl-CoA => ATP + CoA + succinate  (mitochondrion)
   Genes: A0A1D8PTB5 and Q5A8X6
   Evidence: PMID 9874242
   KEGG R00405; MetaNetX MNXR104635

14. fumarate reductase, EC 1.3.1.6
   FADH2 + fumarate <=> FAD + H+ + succinate  (mitochondrion)
   Genes: Q59T35
   Evidence: PMID 22672422, 8946166, 9587404
   KEGG R00408; MetaNetX MNXR99636
   Note: model.S(606,350) curated (PR #222)

15. succinate dehydrogenase (ubiquinone-6), EC 1.3.5.1
   succinate + ubiquinone-6 <=> fumarate + ubiquinol-6  (mitochondrion)
   Genes: unknown gene
   Evidence: PMID 9929002
   MetaNetX MNXR104627

16. fumarase, EC 4.2.1.2
   fumarate + H2O <=> (S)-malate  (mitochondrion)
   Genes: Q5A6L1 or A0A1D8PKV4
   Evidence: PMID 9627400
   KEGG R01082; MetaNetX MNXR99705

17. malate dehydrogenase, EC 1.1.1.37
   (S)-malate + NAD <=> H+ + NADH + oxaloacetate  (mitochondrion)
   Genes: P83778 or Q5AMP4 or P83778 or Q5A5S6
   Evidence: PMID 9175438
   KEGG R00342; MetaNetX MNXR101439

18. citrate synthase, EC 2.3.3.1
   acetyl-CoA + H2O + oxaloacetate => citrate + CoA + H+  (mitochondrion)
   Genes: A0A1D8PSH3
   Evidence: PMID 9140965
   KEGG R00351; MetaNetX MNXR96920

19. citrate to cis-aconitate(3-), EC 4.2.1.3
   citrate <=> cis-aconitate + H2O  (mitochondrion)
   Genes: P82611
   Evidence: PMID 21623372
   KEGG R01325; MetaNetX MNXR95386

20. isocitrate dehydrogenase, EC 1.1.1.42
   isocitrate + NADP(+) => 2-oxoglutarate + CO2 + NADPH  (mitochondrion)
   Genes: A0A1D8PS79 or A0A1D8PEM5 or Q5A9D9 or A0A1D8PQK5 or A0A1D8PGS5 or A0A1D8PHH7
   Evidence: PMID 1989987, 8099357
   KEGG R00267; MetaNetX MNXR100781

Subsystem: Citrate cycle (TCA cycle)